Path2Models BMID000000141756: Fatty acid biosynthesis
Organism: Corynebacterium diphtheriae (strain HC04)
44 reactions and 14 genes.
The model assigns no subsystems; reactions are grouped by the KEGG pathway of their KEGG reaction, so a group may be only a fragment of its pathway. Arrows are two-way because the pipeline did not curate directions.

reaction | equation | compartment | EC | gene rule | PMID
acetyl-CoA:[acyl-carrier-protein] S-acetyltransferase | CoA + acetyl-[acyl-carrier protein] ⇌ acetyl-CoA(4-) + holo-[acyl-carrier protein] | intracellular | 2.3.1.179, 2.3.1.180, 2.3.1.38, 2.3.1.41, 2.3.1.85, 2.3.1.86 | CDHC04_1679 or CDHC04_1727 or MetaCyc_GHZI_1773_MONOMER | -
Acyl-[acyl-carrier-protein]:malonyl-[acyl-carrier-protein] C-acyltransferase (decarboxylating) | acetyl-[acyl-carrier protein] + carboxyacetyl-[acyl-carrier protein] ⇌ acetoacetyl-[acyl-carrier protein] + CO(2) + holo-[acyl-carrier protein] | intracellular | 2.3.1.179, 2.3.1.180, 2.3.1.41, 2.3.1.85, 2.3.1.86 | CDHC04_1679 or CDHC04_1727 | -
butyryl-[acyl-carrier protein]:malonyl-[acyl-carrier-protein] C-acyltransferase (decarboxylating) | CO(2) + 3-Oxohexanoyl-[acp] + holo-[acyl-carrier protein] ⇌ carboxyacetyl-[acyl-carrier protein] + Butyryl-[acp] | intracellular | 2.3.1.179, 2.3.1.180, 2.3.1.41, 2.3.1.85, 2.3.1.86 | CDHC04_1727 | -
Butyryl-[acyl-carrier protein]:malonyl-CoA C-acyltransferase(decarboxylating, oxoacyl- and enoyl-reducing) | H(+) + NADH(2-) + But-2-enoyl-[acyl-carrier protein] ⇌ Butyryl-[acp] + NAD(+) | intracellular | 1.3.1.9, 2.3.1.86 | CDHC04_1727 | -
Butyryl-[acyl-carrier protein]:malonyl-CoA C-acyltransferase(decarboxylating, oxoacyl- and enoyl-reducing and thioester-hydrolysing) | H(+) + But-2-enoyl-[acyl-carrier protein] + NADPH ⇌ Butyryl-[acp] + NADP(+) | intracellular | 1.3.1.10 | CDHC04_1727 | -
(3R)-3-Hydroxybutanoyl-[acyl-carrier protein]:NADP+ oxidoreductase | H(+) + acetoacetyl-[acyl-carrier protein] + NADPH ⇌ NADP(+) + (3R)-3-Hydroxybutanoyl-[acyl-carrier protein] | intracellular | 1.1.1.100, 2.3.1.85, 2.3.1.86 | CDHC04_1727 | -
(3R)-3-Hydroxybutanoyl-[acyl-carrier-protein] hydro-lyase | H2O + But-2-enoyl-[acyl-carrier protein] ⇌ (3R)-3-Hydroxybutanoyl-[acyl-carrier protein] | intracellular | 4.2.1.58, 4.2.1.59 | CDHC04_1727 | -
(3R)-3-Hydroxyhexanoyl-[acyl-carrier-protein]:NADP+ oxidoreductase | H(+) + 3-Oxohexanoyl-[acp] + NADPH ⇌ (R)-3-Hydroxyhexanoyl-[acp] + NADP(+) | intracellular | 1.1.1.100, 2.3.1.85, 2.3.1.86 | CDHC04_1727 | -
(3R)-3-Hydroxybutanoyl-[acyl-carrier-protein] hydro-lyase | H2O + trans-Hex-2-enoyl-[acp] ⇌ (R)-3-Hydroxyhexanoyl-[acp] | intracellular | 2.3.1.85, 2.3.1.86, 4.2.1.58, 4.2.1.59 | CDHC04_1727 | -
(3R)-3-Hydroxyoctanoyl-[acyl-carrier-protein]:NADP+ oxidoreductase | H(+) + 3-Oxooctanoyl-[acp] + NADPH ⇌ (3R)-3-Hydroxyoctanoyl-[acyl-carrier protein] + NADP(+) | intracellular | 1.1.1.100, 2.3.1.85, 2.3.1.86 | CDHC04_1727 | -
(3R)-3-Hydroxybutanoyl-[acyl-carrier-protein] hydro-lyase | H2O + trans-Oct-2-enoyl-[acp] ⇌ (3R)-3-Hydroxyoctanoyl-[acyl-carrier protein] | intracellular | 2.3.1.85, 2.3.1.86, 4.2.1.58, 4.2.1.59, 4.2.1.61 | CDHC04_1727 | -
(3R)-3-Hydroxydecanoyl-[acyl-carrier-protein]:NADP+ oxidoreductase | H(+) + 3-Oxodecanoyl-[acp] + NADPH ⇌ (3R)-3-Hydroxydecanoyl-[acyl-carrier protein] + NADP(+) | intracellular | 1.1.1.100, 2.3.1.85, 2.3.1.86 | CDHC04_1727 | -
(3R)-3-Hydroxybutanoyl-[acyl-carrier-protein] hydro-lyase | H2O + trans-Dec-2-enoyl-[acp] ⇌ (3R)-3-Hydroxydecanoyl-[acyl-carrier protein] | intracellular | 2.3.1.85, 2.3.1.86, 4.2.1.58, 4.2.1.59, 4.2.1.60, 4.2.1.61 | CDHC04_1727 | -
(3R)-3-Hydroxytetradecanoyl-[acyl-carrier-protein]:NADP+ oxidoreductase | H(+) + 3-Oxotetradecanoyl-[acp] + NADPH ⇌ (3R)-3-Hydroxytetradecanoyl-[acyl-carrier protein] + NADP(+) | intracellular | 1.1.1.100, 2.3.1.85, 2.3.1.86 | CDHC04_1727 | -
(3R)-3-Hydroxypalmitoyl-[acyl-carrier-protein] hydro-lyase | H2O + trans-Tetradec-2-enoyl-[acp] ⇌ (3R)-3-Hydroxytetradecanoyl-[acyl-carrier protein] | intracellular | 2.3.1.85, 2.3.1.86, 4.2.1.59, 4.2.1.61 | CDHC04_1727 | -
(3R)-3-Hydroxypalmitoyl-[acyl-carrier-protein]:NADP+ oxidoreductase | H(+) + 3-oxopalmitoyl-[acyl-carrier protein] + NADPH ⇌ (3R)-3-Hydroxypalmitoyl-[acyl-carrier protein] + NADP(+) | intracellular | 1.1.1.100, 2.3.1.85, 2.3.1.86 | CDHC04_1727 | -
(3R)-3-Hydroxypalmitoyl-[acyl-carrier-protein] hydro-lyase | H2O + trans-Hexadec-2-enoyl-[acp] ⇌ (3R)-3-Hydroxypalmitoyl-[acyl-carrier protein] | intracellular | 2.3.1.85, 2.3.1.86, 4.2.1.59, 4.2.1.61 | CDHC04_1727 | -
(3R)-3-Hydroxydodecanoyl-[acyl-carrier-protein]:NADP+ oxidoreductase | H(+) + 3-Oxododecanoyl-[acp] + NADPH ⇌ (R)-3-Hydroxydodecanoyl-[acp] + NADP(+) | intracellular | 1.1.1.100, 2.3.1.85, 2.3.1.86 | CDHC04_1727 | -
(3R)-3-Hydroxybutanoyl-[acyl-carrier-protein] hydro-lyase | H2O + trans-Dodec-2-enoyl-[acp] ⇌ (R)-3-Hydroxydodecanoyl-[acp] | intracellular | 2.3.1.85, 2.3.1.86, 4.2.1.58, 4.2.1.59, 4.2.1.60, 4.2.1.61 | CDHC04_1727 | -
R07763 | H(+) + 3-Oxostearoyl-[acp] + NADPH ⇌ 3-Hydroxyoctadecanoyl-[acp] + NADP(+) | intracellular | 1.1.1.100 | CDHC04_1727 | -
R07764 | H2O + (2E)-Octadecenoyl-[acp] ⇌ 3-Hydroxyoctadecanoyl-[acp] | intracellular | 4.2.1.134 | CDHC04_1727 | -
Hexadecanoyl-[acyl-carrier protein:malonyl-CoA C-acyltransferase(decarboxylating, oxoacyl- and enoyl-reducing and thioester-hydrolysing) | H(+) + trans-Hexadec-2-enoyl-[acp] + NADPH ⇌ NADP(+) + palmitoyl-[acyl-carrier protein] | intracellular | 1.3.1.10, 2.3.1.85 | CDHC04_1727 | -
Hexadecanoyl-[acyl-carrier protein]:malonyl-CoA C-acyltransferase(decarboxylating, oxoacyl- and enoyl-reducing) | H(+) + NADH(2-) + trans-Hexadec-2-enoyl-[acp] ⇌ NAD(+) + palmitoyl-[acyl-carrier protein] | intracellular | 1.3.1.9, 2.3.1.86 | CDHC04_1727 | -
R07762 | CO(2) + 3-Oxostearoyl-[acp] + holo-[acyl-carrier protein] ⇌ carboxyacetyl-[acyl-carrier protein] + palmitoyl-[acyl-carrier protein] | intracellular | 2.3.1.179, 2.3.1.199, 2.3.1.41 | CDHC04_1727 | -
Oleoyl-[acyl-carrier protein] hydrolase | H2O + palmitoyl-[acyl-carrier protein] ⇌ H(+) + palmitate + holo-[acyl-carrier protein] | intracellular | 2.3.1.85, 3.1.2.14 | CDHC04_1727 | -
hexanoyl-[acyl-carrier protein]:malonyl-[acyl-carrier-protein] C-acyltransferase (decarboxylating) | CO(2) + 3-Oxooctanoyl-[acp] + holo-[acyl-carrier protein] ⇌ carboxyacetyl-[acyl-carrier protein] + Hexanoyl-[acp] | intracellular | 2.3.1.179, 2.3.1.180, 2.3.1.41, 2.3.1.85, 2.3.1.86 | CDHC04_1727 | -
Hexanoyl-[acyl-carrier protein]:malonyl-CoA C-acyltransferase(decarboxylating, oxoacyl- and enoyl-reducing) | H(+) + NADH(2-) + trans-Hex-2-enoyl-[acp] ⇌ Hexanoyl-[acp] + NAD(+) | intracellular | 1.3.1.9, 2.3.1.86 | CDHC04_1727 | -
Hexanoyl-[acyl-carrier protein]:oxoacyl- and enoyl-reducing and thioester-hydrolysing) | H(+) + trans-Hex-2-enoyl-[acp] + NADPH ⇌ Hexanoyl-[acp] + NADP(+) | intracellular | 1.3.1.10, 2.3.1.85 | CDHC04_1727 | -
Tetradecanoyl-[acyl-carrier protein]:malonyl-CoA C-acyltransferase(decarboxylating, oxoacyl- and enoyl-reducing and thioester-hydrolysing) | H(+) + trans-Tetradec-2-enoyl-[acp] + NADPH ⇌ NADP(+) + myristoyl-[acyl-carrier protein] | intracellular | 1.3.1.10, 2.3.1.85 | CDHC04_1727 | -
Tetradecanoyl-[acyl-carrier protein]:malonyl-[acyl-carrier-protein] C-acyltransferase (decarboxylating) | CO(2) + 3-oxopalmitoyl-[acyl-carrier protein] + holo-[acyl-carrier protein] ⇌ carboxyacetyl-[acyl-carrier protein] + myristoyl-[acyl-carrier protein] | intracellular | 2.3.1.179, 2.3.1.180, 2.3.1.41, 2.3.1.85, 2.3.1.86 | CDHC04_1727 | -
Octanoyl-[acyl-carrier protein]:malonyl-[acyl-carrier-protein] C-acyltransferase (decarboxylating) | CO(2) + 3-Oxodecanoyl-[acp] + holo-[acyl-carrier protein] ⇌ carboxyacetyl-[acyl-carrier protein] + octanoyl-[acyl-carrier protein] | intracellular | 2.3.1.179, 2.3.1.180, 2.3.1.41, 2.3.1.85, 2.3.1.86 | CDHC04_1727 | -
Decanoyl-[acyl-carrier protein]:malonyl-[acyl-carrier-protein] C-acyltransferase (decarboxylating) | CO(2) + 3-Oxododecanoyl-[acp] + holo-[acyl-carrier protein] ⇌ decanoyl-[acyl-carrier protein] + carboxyacetyl-[acyl-carrier protein] | intracellular | 2.3.1.179, 2.3.1.180, 2.3.1.41, 2.3.1.85, 2.3.1.86 | CDHC04_1727 | -
Decanoyl-[acyl-carrier protein]:malonyl-CoA C-acyltransferase(decarboxylating, oxoacyl- and enoyl-reducing) | H(+) + NADH(2-) + trans-Dec-2-enoyl-[acp] ⇌ decanoyl-[acyl-carrier protein] + NAD(+) | intracellular | 1.3.1.9, 2.3.1.86 | CDHC04_1727 | -
Decanoyl-[acyl-carrier protein]:malonyl-CoA C-acyltransferase(decarboxylating, oxoacyl- and enoyl-reducing and thioester-hydrolysing) | H(+) + trans-Dec-2-enoyl-[acp] + NADPH ⇌ decanoyl-[acyl-carrier protein] + NADP(+) | intracellular | 1.3.1.10, 2.3.1.85 | CDHC04_1727 | -
Dodecanoyl-[acyl-carrier protein]: malonyl-CoA C-acyltransferase(decarboxylating, oxoacyl- and enoyl-reducing and thioester-hydrolysing) | H(+) + trans-Dodec-2-enoyl-[acp] + NADPH ⇌ NADP(+) + a dodecanoyl-[acp] | intracellular | 1.3.1.10, 2.3.1.85 | CDHC04_1727 | -
dodecanoyl-[acyl-carrier-protein]:malonyl-[acyl-carrier-protein] C-acyltransferase (decarboxylating) | CO(2) + 3-Oxotetradecanoyl-[acp] + holo-[acyl-carrier protein] ⇌ carboxyacetyl-[acyl-carrier protein] + a dodecanoyl-[acp] | intracellular | 2.3.1.179, 2.3.1.180, 2.3.1.41, 2.3.1.85, 2.3.1.86 | CDHC04_1727 | -
Dodecanoyl-[acyl-carrier protein]:malonyl-CoA C-acyltransferase(decarboxylating, oxoacyl- and enoyl-reducing) | H(+) + NADH(2-) + trans-Dodec-2-enoyl-[acp] ⇌ a dodecanoyl-[acp] + NAD(+) | intracellular | 1.3.1.9, 2.3.1.86 | CDHC04_1727 | -
Octanoyl-[acyl-carrier protein]:malonyl-CoA C-acyltransferase(decarboxylating, oxoacyl- and enoyl-reducing) | H(+) + NADH(2-) + trans-Oct-2-enoyl-[acp] ⇌ NAD(+) + octanoyl-[acyl-carrier protein] | intracellular | 1.3.1.9, 2.3.1.86 | CDHC04_1727 | -
Tetradecanoyl-[acyl-carrier protein]:malonyl-CoA C-acyltransferase(decarboxylating, oxoacyl- and enoyl-reducing) | H(+) + NADH(2-) + trans-Tetradec-2-enoyl-[acp] ⇌ myristoyl-[acyl-carrier protein] + NAD(+) | intracellular | 1.3.1.9, 2.3.1.86 | CDHC04_1727 | -
R07765 | H(+) + NADH(2-) + (2E)-Octadecenoyl-[acp] ⇌ Octadecanoyl-[acyl-carrier protein] + NAD(+) | intracellular | 1.3.1.93 | CDHC04_1727 | -
R08163 | stearate + holo-[acyl-carrier protein] ⇌ Octadecanoyl-[acyl-carrier protein] + H2O | intracellular | 3.1.2.14 | CDHC04_1727 | -
Octanoyl-[acyl-carrier protein]:malonyl-CoA C-acyltransferase(decarboxylating, oxoacyl- and enoyl-reducing and thioester-hydrolysing) | H(+) + trans-Oct-2-enoyl-[acp] + NADPH ⇌ NADP(+) + octanoyl-[acyl-carrier protein] | intracellular | 1.3.1.10, 2.3.1.85 | CDHC04_1727 | -
Palmitate:CoA ligase (AMP-forming) | diphosphate(3-) + AMP + palmitoyl-CoA ⇌ palmitate + CoA + ATP | intracellular | 6.2.1.12, 6.2.1.3 | CDHC04_0296 or CDHC04_0297 or CDHC04_1622 or MetaCyc_GHZI_283_MONOMER or MetaCyc_GHZI_310_MONOMER or MetaCyc_GHZI_311_MONOMER or MetaCyc_GHZI_979_MONOMER or MetaCyc_GHZI_1663_MONOMER or MetaCyc_GHZI_2167_MONOMER | -
Acetyl-CoA:carbon-dioxide ligase (ADP-forming) | H(+) + malonyl-CoA(5-) + ADP + phosphate ⇌ acetyl-CoA(4-) + ATP + bicarbonate | intracellular | 6.4.1.2 | CDHC04_0715 or CDHC04_0556 | -